One subsystem of SRR9220393.asm1 (Gibbons-Lab/2021_microbiome_course_data), a genome-scale metabolic model of an organism or community that the file does not name: 163 reactions and 29 genes (part 1 of 2).
The model file names no subsystems; reactions are grouped by the subsystem or pathway that their identifiers have in BiGG, VMH, KEGG or MetaCyc, so a group may be only a fragment of its pathway.

- 2-Acyl-sn-glycero-3-phosphoglycerol (n-C16:1) + Cis-hexadec-9-enoyl-[acyl-carrier protein] (n-C16:1) => Acyl carrier protein + Phosphatidylglycerol (dihexadec-9-enoyl, n-C16:1) in the cytosol. 2 acyl acyl carrier protein glycerophospho glycerol acyltransferase  n C160, encoded by k141_218_38.
- 2-Acyl-sn-glycero-3-phosphoethanolamine (n-C16:1) + Cis-hexadec-9-enoyl-[acyl-carrier protein] (n-C16:1) => Acyl carrier protein + Phosphatidylethanolamine (dihexadec-9enoyl, n-C16:1) in the cytosol. 2 acyl acyl carrier protein glycerophospho glycerol acyltransferase  n C160, encoded by k141_218_38.
- 2-Acyl-sn-glycero-3-phosphoethanolamine (n-C14:0) + ATP + Tetradecanoate (n-C14:0) => AMP + Phosphatidylethanolamine (ditetradecanoyl, n-C14:0) + Diphosphate in the cytosol. 2-acyl-glycerophospho-ethanolamine acyltransferase (n-C14:0), encoded by k141_218_37. MetaNetX MNXR94758.
- 2-Acyl-sn-glycero-3-phosphoethanolamine (n-C16:0) + ATP + Hexadecanoate (n-C16:0) => AMP + Phosphatidylethanolamine (dihexadecanoyl, n-C16:0) + Diphosphate in the cytosol. 2-acyl-glycerophospho-ethanolamine acyltransferase (n-C16:0) (EC 2.3.1.40), encoded by k141_218_37. MetaNetX MNXR94760.
- 2-Acyl-sn-glycero-3-phosphoethanolamine (n-C18:0) + ATP + Octadecanoate (n-C18:0) => AMP + Phosphatidylethanolamine (dioctadecanoyl, n-C18:0) + Diphosphate in the cytosol. 2-acyl-glycerophospho-ethanolamine acyltransferase (n-C18:0) (EC 2.3.1.40), encoded by k141_218_37. MetaNetX MNXR94762.
- 2-Acyl-sn-glycero-3-phosphoethanolamine (n-C18:1) + ATP + Octadecenoate (n-C18:1) => AMP + Phosphatidylethanolamine (dioctadec-11-enoyl, n-C18:1) + Diphosphate in the cytosol. 2-acyl-glycerophospho-ethanolamine acyltransferase (n-C18:1), encoded by k141_218_37. MetaNetX MNXR94763.
- 2-Acyl-sn-glycero-3-phosphoglycerol (n-C14:0) + ATP + Tetradecanoate (n-C14:0) => AMP + Phosphatidylglycerol (ditetradecanoyl, n-C14:0) + Diphosphate in the cytosol. 2-acyl-glycerophospho-glycerol acyltransferase (n-C14:0), encoded by k141_218_37. MetaNetX MNXR94772.
- 2-Acyl-sn-glycero-3-phosphoglycerol (n-C16:0) + ATP + Hexadecanoate (n-C16:0) => AMP + Phosphatidylglycerol (dihexadecanoyl, n-C16:0) + Diphosphate in the cytosol. 2-acyl-glycerophospho-glycerol acyltransferase (n-C16:0), encoded by k141_218_37. MetaNetX MNXR94774.
- 2 Phosphatidylglycerol (dihexadecanoyl, n-C16:0) <=> Cardiolipin (tetrahexadecanoyl, n-C16:0) + Glycerol in the cytosol. Cardiolipin synthase (n-C16:0), encoded by k141_180_92 or k141_92_4. MetaNetX MNXR96784.
- 2-Acyl-sn-glycero-3-phosphoglycerol (n-C18:0) + ATP + Octadecanoate (n-C18:0) => AMP + Phosphatidylglycerol (dioctadecanoyl, n-C18:0) + Diphosphate in the cytosol. 2-acyl-glycerophospho-glycerol acyltransferase (n-C18:0), encoded by k141_218_37. MetaNetX MNXR94776.
- 2-Acyl-sn-glycero-3-phosphoglycerol (n-C18:1) + ATP + Octadecenoate (n-C18:1) => AMP + Phosphatidylglycerol (dioctadec-11-enoyl, n-C18:1) + Diphosphate in the cytosol. 2-acyl-glycerophospho-glycerol acyltransferase (n-C18:1), encoded by k141_218_37. MetaNetX MNXR94777.
- Dodecanoyl-ACP (n-C12:0ACP) + H+ + Phosphate => Acyl carrier protein + Dodecanoly-phosphate (n-C12:0) in the cytosol. Acyl-(acyl carrier protein):phosphate acyltransferase (C12:0), encoded by k141_199_55 or (k141_199_51 and k141_199_55). MetaNetX MNXR95395.
- Dodecanoly-phosphate (n-C12:0) + Glycerol 3-phosphate => 1-dodecanoyl-sn-glycerol 3-phosphate + H+ + Phosphate in the cytosol. Acyl-phosphate:glycerol-3-phosphate acyltransferase (C12:0), encoded by k141_50_20. MetaNetX MNXR95869.
- 1-dodecanoyl-sn-glycerol 3-phosphate + Dodecanoyl-ACP (n-C12:0ACP) => Acyl carrier protein + 1,2-didodecanoyl-sn-glycerol 3-phosphate in the cytosol. 1-tetradecanoyl-sn-glycerol 3-phosphate O-acyltransferase (n-C12:0) (EC 2.3.1.51), encoded by k141_211_2. MetaNetX MNXR95558.
- CTP + H+ + 1,2-didodecanoyl-sn-glycerol 3-phosphate => CDP-1,2-didodecanoylglycerol + Diphosphate in the cytosol. CDP-diacylglycerol synthetase (n-C12:0) (EC 2.7.7.41), encoded by k141_1_3 or k141_25_41. MetaNetX MNXR97154.
- CDP-1,2-didodecanoylglycerol + H2O => CMP + 2 H+ + 1,2-didodecanoyl-sn-glycerol 3-phosphate in the cytosol. CDP-Diacylglycerol pyrophostatase (n-C12:0) (EC 3.6.1.26), encoded by k141_4_20. MetaNetX MNXR96500.
- H2O + 1,2-didodecanoyl-sn-glycerol 3-phosphate => 1,2-Diacyl-sn-glycerol (didodecanoyl, n-C12:0) + Phosphate in the cytosol. Phosphatidate phosphatase (n-C12:0), encoded by k141_249_24. MetaNetX MNXR102347.
- 1,2-Diacyl-sn-glycerol (didodecanoyl, n-C12:0) + ATP => ADP + H+ + 1,2-didodecanoyl-sn-glycerol 3-phosphate in the cytosol. Diacylglycerol kinase (n-C12:0), encoded by k141_217_18. MetaNetX MNXR97091.
- CDP-1,2-didodecanoylglycerol + Glycerol 3-phosphate => CMP + H+ + Phosphatidylglycerophosphate (didodecanoyl, n-C12:0) in the cytosol. Phosphatidylglycerol synthase (n-C12:0) (EC 2.7.8.5), encoded by k141_102_213. MetaNetX MNXR102589.
- H2O + Phosphatidylglycerophosphate (didodecanoyl, n-C12:0) => Phosphatidylglycerol (didodecanoyl, n-C12:0) + Phosphate in the cytosol. Phosphatidylglycerol phosphate phosphatase (n-C14:0) (EC 3.1.3.27), encoded by k141_220_29 or k141_249_24. MetaNetX MNXR102560.
- CDP-1,2-didodecanoylglycerol + L-Serine => CMP + H+ + Phosphatidylserine (didodecanoyl, n-C12:0) in the cytosol. Phosphatidylserine syntase (n-C12:0) (EC 2.7.8.8), encoded by k141_227_66. MetaNetX MNXR103266.
- H+ + Phosphatidylserine (didodecanoyl, n-C12:0) => CO2 + Phosphatidylethanolamine (didodecanoyl, n-C12:0) in the cytosol. Phosphatidylserine decarboxylase (n-C12:0) (EC 4.1.1.65), encoded by k141_38_41. MetaNetX MNXR103229.
- Dodecanoly-phosphate (n-C12:0) + H2O => Dodecanoate (n-C12:0) + 2 H+ + Phosphate in the cytosol. Acylphosphatase (C12:0), encoded by k141_199_158. MetaNetX MNXR95876.
- 2-Acyl-sn-glycero-3-phosphoethanolamine (n-C12:0) + ATP + Dodecanoate (n-C12:0) => AMP + Phosphatidylethanolamine (didodecanoyl, n-C12:0) + Diphosphate in the cytosol. 2-acyl-glycerophospho-ethanolamine acyltransferase (n-C12:0), encoded by k141_218_37. MetaNetX MNXR94757.
- 2-Acyl-sn-glycero-3-phosphoglycerol (n-C12:0) + ATP + Dodecanoate (n-C12:0) => AMP + Phosphatidylglycerol (didodecanoyl, n-C12:0) + Diphosphate in the cytosol. 2-acyl-glycerophospho-glycerol acyltransferase (n-C12:0), encoded by k141_218_37. MetaNetX MNXR94771.
- H+ + Phosphate + Cis-tetradec-7-enoyl-[acyl-carrier protein] (n-C14:1) => Acyl carrier protein + Tetradecanoyl-phosphate (n-C14:1) in the cytosol. Acyl-(acyl carrier protein):phosphate acyltransferase (C14:1), encoded by k141_199_55 or (k141_199_51 and k141_199_55). MetaNetX MNXR95397.
- Glycerol 3-phosphate + Tetradecanoyl-phosphate (n-C14:1) => 1-tetradec-7-enoyl-sn-glycerol 3-phosphate + H+ + Phosphate in the cytosol. Acyl-phosphate:glycerol-3-phosphate acyltransferase (C14:1), encoded by k141_50_20. MetaNetX MNXR95871.
- 1-tetradec-7-enoyl-sn-glycerol 3-phosphate + Cis-tetradec-7-enoyl-[acyl-carrier protein] (n-C14:1) => Acyl carrier protein + 1,2-ditetradec-7-enoyl-sn-glycerol 3-phosphate in the cytosol. 1-tetradec-7-enoyl-sn-glycerol 3-phosphate O-acyltransferase (n-C14:1) (EC 2.3.1.51), encoded by k141_211_2. MetaNetX MNXR95560.
- CTP + H+ + 1,2-ditetradec-7-enoyl-sn-glycerol 3-phosphate => CDP-1,2-ditetradec-7-enoylglycerol + Diphosphate in the cytosol. CDP-diacylglycerol synthetase (n-C14:1) (EC 2.7.7.41), encoded by k141_1_3 or k141_25_41. MetaNetX MNXR97156.
- CDP-1,2-ditetradec-7-enoylglycerol + H2O => CMP + 2 H+ + 1,2-ditetradec-7-enoyl-sn-glycerol 3-phosphate in the cytosol. CDP-Diacylglycerol pyrophostatase (n-C14:1) (EC 3.6.1.26), encoded by k141_4_20. MetaNetX MNXR96502.
- H2O + 1,2-ditetradec-7-enoyl-sn-glycerol 3-phosphate => 1,2-Diacyl-sn-glycerol (ditetradec-7-enoyl, n-C14:1) + Phosphate in the cytosol. Phosphatidate phosphatase (n-C14:1), encoded by k141_249_24. MetaNetX MNXR102349.
- 1,2-Diacyl-sn-glycerol (ditetradec-7-enoyl, n-C14:1) + ATP => ADP + H+ + 1,2-ditetradec-7-enoyl-sn-glycerol 3-phosphate in the cytosol. Diacylglycerol kinase (n-C14:1), encoded by k141_217_18. MetaNetX MNXR97093.
- CDP-1,2-ditetradec-7-enoylglycerol + Glycerol 3-phosphate => CMP + H+ + Phosphatidylglycerophosphate (ditetradec-7-enoyl, n-C14:1) in the cytosol. Phosphatidylglycerol synthase (n-C14:1), encoded by k141_102_213. MetaNetX MNXR102591.
- H2O + Phosphatidylglycerophosphate (ditetradec-7-enoyl, n-C14:1) => Phosphatidylglycerol (ditetradec-7-enoyl, n-C14:1) + Phosphate in the cytosol. Phosphatidylglycerol phosphate phosphatase (n-C14:1), encoded by k141_220_29 or k141_249_24. MetaNetX MNXR102562.
- CDP-1,2-ditetradec-7-enoylglycerol + L-Serine => CMP + H+ + Phosphatidylserine (ditetradec-7-enoyl, n-C14:1) in the cytosol. Phosphatidylserine syntase (n-C14:1), encoded by k141_227_66. MetaNetX MNXR103268.
- H+ + Phosphatidylserine (ditetradec-7-enoyl, n-C14:1) => CO2 + Phosphatidylethanolamine (ditetradec-7-enoyl, n-C14:1) in the cytosol. Phosphatidylserine decarboxylase (n-C14:1), encoded by k141_38_41. MetaNetX MNXR103231.
- H2O + Tetradecanoyl-phosphate (n-C14:1) => 2 H+ + Phosphate + Tetradecenoate (n-C14:1) in the cytosol. Acylphosphatase (C14:1), encoded by k141_199_158. MetaNetX MNXR95878.
- 2-Acyl-sn-glycero-3-phosphoethanolamine (n-C14:1) + ATP + Tetradecenoate (n-C14:1) => AMP + Phosphatidylethanolamine (ditetradec-7-enoyl, n-C14:1) + Diphosphate in the cytosol. 2-acyl-glycerophospho-ethanolamine acyltransferase (n-C14:1), encoded by k141_218_37. MetaNetX MNXR94759.
- 2-Acyl-sn-glycero-3-phosphoglycerol (n-C14:1) + ATP + Tetradecenoate (n-C14:1) => AMP + Phosphatidylglycerol (ditetradec-7-enoyl, n-C14:1) + Diphosphate in the cytosol. 2-acyl-glycerophospho-glycerol acyltransferase (n-C14:1), encoded by k141_218_37. MetaNetX MNXR94773.
- H+ + Cis-hexadec-9-enoyl-[acyl-carrier protein] (n-C16:1) + Phosphate => Acyl carrier protein + Hexadecanoyl-phosphate (n-C16:1) in the cytosol. Acyl-(acyl carrier protein):phosphate acyltransferase (C16:1), encoded by k141_199_55 or (k141_199_51 and k141_199_55). MetaNetX MNXR95399.
- Glycerol 3-phosphate + Hexadecanoyl-phosphate (n-C16:1) => 1-hexadec-9-enoyl-sn-glycerol 3-phosphate + H+ + Phosphate in the cytosol. Acyl-phosphate:glycerol-3-phosphate acyltransferase (C16:1), encoded by k141_50_20. MetaNetX MNXR95873.
- 1-hexadec-9-enoyl-sn-glycerol 3-phosphate + Cis-hexadec-9-enoyl-[acyl-carrier protein] (n-C16:1) => Acyl carrier protein + 1,2-dihexadec-9-enoyl-sn-glycerol 3-phosphate in the cytosol. 1-hexadec-7-enoyl-sn-glycerol 3-phosphate O-acyltransferase (n-C16:1) (EC 2.3.1.51), encoded by k141_211_2. MetaNetX MNXR95564.
- CTP + H+ + 1,2-dihexadec-9-enoyl-sn-glycerol 3-phosphate => CDP-1,2-dihexadec-9-enoylglycerol + Diphosphate in the cytosol. CDP-diacylglycerol synthetase (n-C16:1) (EC 2.7.7.41), encoded by k141_1_3 or k141_25_41. MetaNetX MNXR97159.
- CDP-1,2-dihexadec-9-enoylglycerol + H2O => CMP + 2 H+ + 1,2-dihexadec-9-enoyl-sn-glycerol 3-phosphate in the cytosol. CDP-Diacylglycerol pyrophostatase (n-C16:1) (EC 3.6.1.26), encoded by k141_4_20. MetaNetX MNXR96505.
- H2O + 1,2-dihexadec-9-enoyl-sn-glycerol 3-phosphate => 1,2-Diacyl-sn-glycerol (dihexadec-9-enoyl, n-C16:1) + Phosphate in the cytosol. Phosphatidate phosphatase (n-C16:1), encoded by k141_249_24. MetaNetX MNXR102353.
- 1,2-Diacyl-sn-glycerol (dihexadec-9-enoyl, n-C16:1) + ATP => ADP + H+ + 1,2-dihexadec-9-enoyl-sn-glycerol 3-phosphate in the cytosol. Diacylglycerol kinase (n-C16:1), encoded by k141_217_18. MetaNetX MNXR97097.
- CDP-1,2-dihexadec-9-enoylglycerol + Glycerol 3-phosphate => CMP + H+ + Phosphatidylglycerophosphate (dihexadec-9-enoyl, n-C16:1) in the cytosol. Phosphatidylglycerol synthase (n-C16:1) (EC 2.7.8.5), encoded by k141_102_213. MetaNetX MNXR102594.
- H2O + Phosphatidylglycerophosphate (dihexadec-9-enoyl, n-C16:1) => Phosphatidylglycerol (dihexadec-9-enoyl, n-C16:1) + Phosphate in the cytosol. Phosphatidylglycerol phosphate phosphatase (n-C16:1) (EC 3.1.3.27), encoded by k141_220_29 or k141_249_24. MetaNetX MNXR102565.
- CDP-1,2-dihexadec-9-enoylglycerol + L-Serine => CMP + H+ + Phosphatidylserine (dihexadec-9-enoyl, n-C16:1) in the cytosol. Phosphatidylserine syntase (n-C16:1) (EC 2.7.8.8), encoded by k141_227_66. MetaNetX MNXR103270.
- H+ + Phosphatidylserine (dihexadec-9-enoyl, n-C16:1) => CO2 + Phosphatidylethanolamine (dihexadec-9enoyl, n-C16:1) in the cytosol. Phosphatidylserine decarboxylase (n-C16:1) (EC 4.1.1.65), encoded by k141_38_41. MetaNetX MNXR103233.
- H2O + Hexadecanoyl-phosphate (n-C16:1) => 2 H+ + Hexadecenoate (n-C16:1) + Phosphate in the cytosol. Acylphosphatase (C16:1), encoded by k141_199_158. MetaNetX MNXR95880.
- 2-Acyl-sn-glycero-3-phosphoethanolamine (n-C16:1) + ATP + Hexadecenoate (n-C16:1) => AMP + Phosphatidylethanolamine (dihexadec-9enoyl, n-C16:1) + Diphosphate in the cytosol. 2-acyl-glycerophospho-ethanolamine acyltransferase (n-C16:1), encoded by k141_218_37. MetaNetX MNXR94761.
- 2-Acyl-sn-glycero-3-phosphoglycerol (n-C16:1) + ATP + Hexadecenoate (n-C16:1) => AMP + Phosphatidylglycerol (dihexadec-9-enoyl, n-C16:1) + Diphosphate in the cytosol. 2-acyl-glycerophospho-glycerol acyltransferase (n-C16:1), encoded by k141_218_37. MetaNetX MNXR94775.
- Acetol cytosol + H+ + NADH => (R)-Propane-1,2-diol + NAD+ in the cytosol. Aldose reductase (acetol), encoded by k141_4_51. MetaNetX MNXR95790.
- Sn-Glycero-3-phosphocholine + H2O => Choline + Glycerol 3-phosphate + H+ in the cytosol. Glycerophosphodiester phosphodiesterase (Glycerophosphocholine) (EC 3.1.4.2, 3.1.4.46), encoded by k141_101_53 or k141_130_107. Rhea 16061, 16062; KEGG R01030; MetaNetX MNXR100410.
- Dodecanoyl-ACP (n-C12:0ACP) + Glycerol 3-phosphate => 1-dodecanoyl-sn-glycerol 3-phosphate + Acyl carrier protein in the cytosol. Glycerol-3-phosphate acyltransferase (C12:0) (EC 2.3.1.15), encoded by k141_199_55 or k141_217_17 or (k141_199_51 and k141_217_17). MetaNetX MNXR99854.
- Glycerol 3-phosphate + Cis-tetradec-7-enoyl-[acyl-carrier protein] (n-C14:1) => 1-tetradec-7-enoyl-sn-glycerol 3-phosphate + Acyl carrier protein in the cytosol. Glycerol-3-phosphate acyltransferase (C14:1) (EC 2.3.1.15), encoded by k141_217_17 or (k141_199_51 and k141_217_17). MetaNetX MNXR99856.
- Glycerol 3-phosphate + Cis-hexadec-9-enoyl-[acyl-carrier protein] (n-C16:1) => 1-hexadec-9-enoyl-sn-glycerol 3-phosphate + Acyl carrier protein in the cytosol. Glycerol-3-phosphate acyltransferase (C16:1) (EC 2.3.1.15), encoded by k141_199_55 or k141_217_17 or (k141_199_51 and k141_217_17). MetaNetX MNXR99859.
- Dihydroxyacetone phosphate + H+ + NADH <=> Glycerol 3-phosphate + NAD+ in the cytosol. Glycerol 3 phosphate dehydrogenase  NAD (EC 1.1.1.8, 1.1.1.94), encoded by k141_256_55. Rhea 11092, 11093; KEGG R00842; MetaNetX MNXR99876.
- Glycerol 3-phosphate + Menaquinone 7 => Dihydroxyacetone phosphate + Menaquinol 7 in the cytosol. Glycerol 3 phosphate dehydrogenase  menaquinone 7, encoded by k141_130_83. MetaNetX MNXR99879.
- CDP-1,2-ditetradecanoylglycerol + Glycerol 3-phosphate => CMP + H+ + Phosphatidylglycerophosphate (ditetradecanoyl, n-C14:0) in the cytosol. Phosphatidylglycerol synthase (n-C14:0), encoded by k141_102_213. MetaNetX MNXR102590.
- H2O + Phosphatidylglycerophosphate (ditetradecanoyl, n-C14:0) => Phosphatidylglycerol (ditetradecanoyl, n-C14:0) + Phosphate in the cytosol. Phosphatidylglycerol phosphate phosphatase (n-C14:0), encoded by k141_220_29 or k141_249_24. MetaNetX MNXR102561.
- CDP-1,2-dihexadecanoylglycerol + Glycerol 3-phosphate => CMP + H+ + Phosphatidylglycerophosphate (dihexadecanoyl, n-C16:0) in the cytosol. Phosphatidylglycerol synthase (n-C16:0) (EC 2.7.8.5), encoded by k141_102_213. MetaNetX MNXR102592.
- H2O + Phosphatidylglycerophosphate (dihexadecanoyl, n-C16:0) => Phosphatidylglycerol (dihexadecanoyl, n-C16:0) + Phosphate in the cytosol. Phosphatidylglycerol phosphate phosphatase (n-C16:0) (EC 3.1.3.27), encoded by k141_220_29 or k141_249_24. MetaNetX MNXR102563.
- CDP-1,2-dioctadecanoylglycerol + Glycerol 3-phosphate => CMP + H+ + Phosphatidylglycerophosphate (dioctadecanoyl, n-C18:0) in the cytosol. Phosphatidylglycerol synthase (n-C18:0) (EC 2.7.8.5), encoded by k141_102_213. MetaNetX MNXR102595.
- H2O + Phosphatidylglycerophosphate (dioctadecanoyl, n-C18:0) => Phosphatidylglycerol (dioctadecanoyl, n-C18:0) + Phosphate in the cytosol. Phosphatidylglycerol phosphate phosphatase (n-C18:0) (EC 3.1.3.27), encoded by k141_220_29 or k141_249_24. MetaNetX MNXR102566.
- CDP-1,2-dioctadec-11-enoylglycerol + Glycerol 3-phosphate => CMP + H+ + Phosphatidylglycerophosphate (dioctadec-11-enoyl, n-C18:1) in the cytosol. Phosphatidylglycerol synthase (n-C18:1) (EC 2.7.8.5), encoded by k141_102_213. MetaNetX MNXR102596.
- H2O + Phosphatidylglycerophosphate (dioctadec-11-enoyl, n-C18:1) => Phosphatidylglycerol (dioctadec-11-enoyl, n-C18:1) + Phosphate in the cytosol. Phosphatidylglycerol phosphate phosphatase (n-C18:1) (EC 3.1.3.27), encoded by k141_220_29 or k141_249_24. MetaNetX MNXR102567.
- Sn-Glycero-3-phosphocholine + H2O => Choline + Glycerol 3-phosphate + H+ in the periplasm. Glycerophosphodiester phosphodiesterase (Glycerophosphocholine) (EC 3.1.4.2, 3.1.4.46), encoded by k141_101_53. Rhea 16061, 16062; KEGG R01030; MetaNetX MNXR100410.
- Glycerophosphoserine + H2O => Glycerol 3-phosphate + H+ + L-Serine in the cytosol. Glycerophosphodiester phosphodiesterase (Glycerophosphoserine) (EC 3.1.4.46), encoded by k141_101_53 or k141_130_107. Rhea 29875, 29876; MetaNetX MNXR100412.
- Glycerophosphoserine + H2O => Glycerol 3-phosphate + H+ + L-Serine in the periplasm. Glycerophosphodiester phosphodiesterase (Glycerophosphoserine) (EC 3.1.4.46), encoded by k141_101_53. Rhea 29875, 29876; MetaNetX MNXR100412.
- Sn-Glycero-3-phospho-1-inositol + H2O => Glycerol 3-phosphate + H+ + Myo-Inositol in the cytosol. Glycerophosphodiester phosphodiesterase (Glycerophosphoinositol) (EC 3.1.4.44), encoded by k141_101_53 or k141_130_107. Rhea 16501, 16502; KEGG R01193; MetaNetX MNXR100414.
- Sn-Glycero-3-phospho-1-inositol + H2O => Glycerol 3-phosphate + H+ + Myo-Inositol in the periplasm. Glycerophosphodiester phosphodiesterase (Glycerophosphoinositol) (EC 3.1.4.44), encoded by k141_101_53. Rhea 16501, 16502; KEGG R01193; MetaNetX MNXR100414.
- 2-dodecanoyl-sn-glycerol 3-phosphate + H2O => Dodecanoate (n-C12:0) + Glycerol 3-phosphate + 2 H+ in the cytosol. Lysophospholipase L2 (2-acylglycerophosphotidate, n-C12:0) (EC 3.1.1.5), encoded by k141_81_57. MetaNetX MNXR101162.
- 2-tetradec-7-enoyl-sn-glycerol 3-phosphate + H2O => Glycerol 3-phosphate + 2 H+ + Tetradecenoate (n-C14:1) in the cytosol. Lysophospholipase L2 (2-acylglycerophosphotidate, n-C14:1) (EC 3.1.1.5), encoded by k141_81_57. MetaNetX MNXR101164.
- 2-hexadec-9-enoyl-sn-glycerol 3-phosphate + H2O => Glycerol 3-phosphate + 2 H+ + Hexadecenoate (n-C16:1) in the cytosol. Lysophospholipase L2 (2-acylglycerophosphotidate, n-C16:1), encoded by k141_81_57. MetaNetX MNXR101166.
- 2-Acyl-sn-glycero-3-phosphoethanolamine (n-C12:0) + H2O => Dodecanoate (n-C12:0) + Sn-Glycero-3-phosphoethanolamine + H+ in the cytosol. Lysophospholipase L2 (2-acylglycerophosphoethanolamine, n-C12:0), encoded by k141_81_57. MetaNetX MNXR101183.
- Sn-Glycero-3-phosphoethanolamine + H2O => Ethanolamine + Glycerol 3-phosphate + H+ in the cytosol. Glycerophosphodiester phosphodiesterase (Glycerophosphoethanolamine) (EC 3.1.4.2, 3.1.4.46), encoded by k141_101_53 or k141_130_107. Rhea 29319, 29320; KEGG R01470; MetaNetX MNXR100411.
- 2-Acyl-sn-glycero-3-phosphoethanolamine (n-C14:1) + H2O => Sn-Glycero-3-phosphoethanolamine + H+ + Tetradecenoate (n-C14:1) in the cytosol. Lysophospholipase L2 (2-acylglycerophosphoethanolamine, n-C14:1), encoded by k141_81_57. MetaNetX MNXR101185.
- 2-Acyl-sn-glycero-3-phosphoethanolamine (n-C16:1) + H2O => Sn-Glycero-3-phosphoethanolamine + H+ + Hexadecenoate (n-C16:1) in the cytosol. Lysophospholipase L2 (2-acylglycerophosphoethanolamine, n-C16:1), encoded by k141_81_57. MetaNetX MNXR101187.
- 2-Acyl-sn-glycero-3-phosphoglycerol (n-C12:0) + H2O => Dodecanoate (n-C12:0) + Glycerophosphoglycerol + H+ in the cytosol. Lysophospholipase L2 (2-acylglycerophosphoglycerol, n-C12:0), encoded by k141_81_57. MetaNetX MNXR101190.
- Glycerophosphoglycerol + H2O => Glycerol 3-phosphate + Glycerol + H+ in the cytosol. Glycerophosphodiester phosphodiesterase (Glycerophosphoglycerol) (EC 3.1.4.46), encoded by k141_101_53 or k141_130_107. MetaNetX MNXR100413.

Subsystem: Glycerophospholipid metabolism